Cardiolipin Biosynthesis CL(14:0/16:0/i-22:0/24:0) (SMP0274497)

Organism: Mus musculus
Category: Metabolite Pathway / Metabolic

Summary
Cardiolipin (CL) is an important component of the inner mitochondrial membrane where it constitutes about 20% of the total lipid composition. It is essential for the optimal function of numerous enzymes that are involved in mitochondrial energy metabolism (Wikipedia). Cardiolipin biosynthesis occurs mainly in the mitochondria, but there also exists an alternative synthesis route for CDP-diacylglycerol that takes place in the endoplasmic reticulum. This second route may supplement this pathway. All membrane-localized enzymes are coloured dark green in the image. First, dihydroxyacetone phosphate (or glycerone phosphate) from glycolysis is used by the cytosolic enzyme glycerol-3-phosphate dehydrogenase [NAD(+)] to synthesize sn-glycerol 3-phosphate. Second, the mitochondrial outer membrane enzyme glycerol-3-phosphate acyltransferase esterifies an acyl-group to the sn-1 position of sn-glycerol 3-phosphate to form 1-acyl-sn-glycerol 3-phosphate (lysophosphatidic acid or LPA). Third, the enzyme 1-acyl-sn-glycerol-3-phosphate acyltransferase converts LPA into phosphatidic acid (PA or 1,2-diacyl-sn-glycerol 3-phosphate) by esterifying an acyl-group to the sn-2 position of the glycerol backbone. PA is then transferred to the inner mitochondrial membrane to continue cardiolipin synthesis. Fourth, magnesium-dependent phosphatidate cytidylyltransferase catalyzes the conversion of PA into CDP-diacylglycerol. Fifth, CDP-diacylglycerol--glycerol-3-phosphate 3-phosphatidyltransferase synthesizes phosphatidylglycerophosphate (PGP). Sixth, phosphatidylglycerophosphatase and protein-tyrosine phosphatase dephosphorylates PGP to form phosphatidylglycerol (PG). Last, cardiolipin synthase catalyzes the synthesis of cardiolipin by transferring a phosphatidyl group from a second CDP-diacylglycerol to PG. It requires a divalent metal cation cofactor.

References
PMID 3027100, PMID 3755721, PMID 3015943, PMID 1721057, PMID 16682971, PMID 16141072